One subsystem of AGORA2 Salmonella enterica subsp enterica serovar Gallinarum str 9184, a genome-scale metabolic model of Salmonella enterica subsp enterica serovar Gallinarum str 9184, version 2.01: 6 reactions and 15 genes.

1. GTP:alpha-D-glucose-1-phosphate guanylyltransferase
   D-Glucose 1-phosphate + GTP + proton => GDP-glucose + Diphosphate  (cytosol)
   Genes: WP_000011576.1 or SEEG9184_RS16180

2. CDP-3,6-dideoxy-D-glucose 2-epimerase
   CDP-3,6-dideoxy-D-glucose <=> CDP-3,6-dideoxy-D-mannose  (cytosol)
   Genes: SEEG9184_RS03430

3. ADP:glucose-1-phosphate adenylyltransferase
   ADP + D-Glucose 1-phosphate + proton <=> ADP alpha-D-glucoside(2-) + hydrogenphosphate  (cytosol)
   Genes: WP_001092262.1

4. Glucose-1-Phosphate Thymidylyltransferase, EC 2.7.7.24
   dTTP + D-Glucose 1-phosphate + proton => dTDP-glucose(2-) + Diphosphate  (cytosol)
   Genes: WP_000857535.1 or SEEG9184_RS09980 or SEEG9184_RS03445 or WP_000676080.1
   MetaNetX MNXR69063

5. DTDPglucose 4, 6-Dehydratase, EC 4.2.1.46
   dTDP-glucose(2-) => dTDP-4-dehydro-6-deoxy-alpha-D-glucose(2-) + Water  (cytosol)
   Genes: WP_000697846.1 or SEEG9184_RS09970 or SEEG9184_RS03440 or WP_000822159.1 or SEEG9184_RS10015
   MetaNetX MNXR5009

6. ATP:D-ribose-5-phosphate 1-phosphotransferase
   ATP + alpha-D-Ribose 5-phosphate <=> ADP + proton + D-Ribose 1,5-bisphosphate  (cytosol)
   Genes: WP_000068095.1 or SEEG9184_RS13900

Genes: WP_000011576.1, SEEG9184_RS16180, SEEG9184_RS03430, WP_001092262.1, WP_000857535.1, SEEG9184_RS09980, SEEG9184_RS03445, WP_000676080.1, WP_000068095.1, SEEG9184_RS13900, WP_000697846.1, SEEG9184_RS09970, SEEG9184_RS03440, WP_000822159.1, SEEG9184_RS10015

Subsystem: Nucleotide sugar metabolism